One subsystem of Aliivibrio_sp_A26_bc70_testmultiplegenomes (TheMEMOLab/SalmonMicrobialGenomeAtlas_SMGA), a genome-scale metabolic model of an organism or community that the file does not name: 3 reactions and 7 genes.
The model file names no subsystems; reactions are grouped by the subsystem or pathway that their identifiers have in BiGG, VMH, KEGG or MetaCyc, so a group may be only a fragment of its pathway.

- Thiosulfate + Hydrogen cyanide ⇌ H+ + Sulfite + Thiocyanate in the cytosol. thiosulfate cyanide sulfurtranserase (EC 2.8.1.1), encoded by Aliivibrio_sp._A26_bc70__testmultiplegenomes.RAST.CDS.236.
- 3 H+ + 3 NADPH + Sulfite → 3 H2O + 3 NADP+ + Hydrogen sulfide in the cytosol. hydrogen sulfide NADP plus oxidoreductase (EC 1.8.1.2, 1.8.2.2), encoded by (Aliivibrio_sp._A26_bc70__testmultiplegenomes.RAST.CDS.2563 or Aliivibrio_sp._A26_bc70__testmultiplegenomes.RAST.CDS.2564) and Aliivibrio_sp._A26_bc70__testmultiplegenomes.RAST.CDS.2565.
- 3'-Phosphoadenylyl sulfate + Reduced thioredoxin → H+ + Adenosine 3',5'-bisphosphate + Sulfite + Oxidized thioredoxin in the cytosol. adenosine 3 5 bisphosphate sulfite oxidized thioredoxin oxidoreductase 3 phosphoadenosine 5 phosphosulfate forming (EC 1.8.4.8), encoded by Aliivibrio_sp._A26_bc70__testmultiplegenomes.RAST.CDS.2562 or (Aliivibrio_sp._A26_bc70__testmultiplegenomes.RAST.CDS.3909 or Aliivibrio_sp._A26_bc70__testmultiplegenomes.RAST.CDS.57).

Genes: Aliivibrio_sp._A26_bc70__testmultiplegenomes.RAST.CDS.2563, Aliivibrio_sp._A26_bc70__testmultiplegenomes.RAST.CDS.2564, Aliivibrio_sp._A26_bc70__testmultiplegenomes.RAST.CDS.2565, Aliivibrio_sp._A26_bc70__testmultiplegenomes.RAST.CDS.236, Aliivibrio_sp._A26_bc70__testmultiplegenomes.RAST.CDS.2562, Aliivibrio_sp._A26_bc70__testmultiplegenomes.RAST.CDS.3909, Aliivibrio_sp._A26_bc70__testmultiplegenomes.RAST.CDS.57

Subsystem: Sulfur metabolism